# Cardiolipin Biosynthesis CL(a-13:0/18:2(9Z,11Z)/i-20:0/18:2(9Z,11Z))[rac] (SMP0537924)

Organism: Bos taurus
Category: Metabolite Pathway / Metabolic
Propagated by homology from SMP0353041

## Summary
Cardiolipin (CL) is an important component of the inner mitochondrial membrane where it constitutes about 20% of the total lipid composition. It is essential for the optimal function of numerous enzymes that are involved in mitochondrial energy metabolism (Wikipedia). Cardiolipin biosynthesis occurs mainly in the mitochondria, but there also exists an alternative synthesis route for CDP-diacylglycerol that takes place in the endoplasmic reticulum. This second route may supplement this pathway. All membrane-localized enzymes are coloured dark green in the image. First, dihydroxyacetone phosphate (or glycerone phosphate) from glycolysis is used by the cytosolic enzyme glycerol-3-phosphate dehydrogenase [NAD(+)] to synthesize sn-glycerol 3-phosphate. Second, the mitochondrial outer membrane enzyme glycerol-3-phosphate acyltransferase esterifies an acyl-group to the sn-1 position of sn-glycerol 3-phosphate to form 1-acyl-sn-glycerol 3-phosphate (lysophosphatidic acid or LPA). Third, the enzyme 1-acyl-sn-glycerol-3-phosphate acyltransferase converts LPA into phosphatidic acid (PA or 1,2-diacyl-sn-glycerol 3-phosphate) by esterifying an acyl-group to the sn-2 position of the glycerol backbone. PA is then transferred to the inner mitochondrial membrane to continue cardiolipin synthesis. Fourth, magnesium-dependent phosphatidate cytidylyltransferase catalyzes the conversion of PA into CDP-diacylglycerol. Fifth, CDP-diacylglycerol--glycerol-3-phosphate 3-phosphatidyltransferase synthesizes phosphatidylglycerophosphate (PGP). Sixth, phosphatidylglycerophosphatase and protein-tyrosine phosphatase dephosphorylates PGP to form phosphatidylglycerol (PG). Last, cardiolipin synthase catalyzes the synthesis of cardiolipin by transferring a phosphatidyl group from a second CDP-diacylglycerol to PG. It requires a divalent metal cation cofactor.

## Reactions among these elements
1. Dihydroxyacetone phosphate + NADH => Glycerol 3-phosphate + NAD; catalyst: Glycerol-3-phosphate dehydrogenase [NAD(+)], cytoplasmic (GPD1)
2. Anteisotridecanoyl-CoA + Glycerol 3-phosphate => Coenzyme A + LysoPA(a-13:0/0:0); catalyst: Glycerol-3-phosphate acyltransferase
3. LysoPA(a-13:0/0:0) + (9Z,11Z)-Octadecadienoyl-CoA => PA(a-13:0/18:2(9Z,11Z)) + Coenzyme A; catalyst: 1-Acyl-sn-glycerol-3-phosphate acyltransferase epsilon
4. Cytidine triphosphate + PA(a-13:0/18:2(9Z,11Z)) => Pyrophosphate + CDP-DG(a-13:0/18:2(9Z,11Z)); catalyst: Phosphatidate cytidylyltransferase 2
5. CDP-DG(a-13:0/18:2(9Z,11Z)) + Glycerol 3-phosphate => PGP(a-13:0/18:2(9Z,11Z)) + Cytidine monophosphate; catalyst: CDP-diacylglycerol--glycerol-3-phosphate 3-phosphatidyltransferase, mitochondrial

## Proteins
Glycerol-3-phosphate dehydrogenase [NAD(+)], cytoplasmic (GPD1, Q5EA88); Glycerol-3-phosphate dehydrogenase [NAD(+)], cytoplasmic (GPD1, Q2HJE6); Phosphatidate cytidylyltransferase 2 (CDS2, A0JNC1); CDP-diacylglycerol--glycerol-3-phosphate 3-phosphatidyltransferase, mitochondrial (PGS1, Q2KJ28); Glycerol-3-phosphate acyltransferase; 1-Acyl-sn-glycerol-3-phosphate acyltransferase epsilon; Phosphatidylglycerophosphatase and protein-tyrosine phosphatase 1; Cardiolipin synthase

## Genes in the diagram
GPAM, AGPAT4, PTPMT1, CRLS1

## Metabolites
(9Z,11Z)-Octadecadienoyl-CoA; Anteisotridecanoyl-CoA; CDP-DG(a-13:0/18:2(9Z,11Z)); CDP-DG(i-20:0/18:2(9Z,11Z)); Coenzyme A; Cytidine monophosphate; Cytidine triphosphate; Dihydroxyacetone phosphate; Glycerol 3-phosphate; Hydrogen Ion; LysoPA(a-13:0/0:0); NAD; NADH; PA(a-13:0/18:2(9Z,11Z)); PG(16:0/16:0); PGP(a-13:0/18:2(9Z,11Z)); Phosphate; Pyrophosphate; Water

## References
PMID 16305752, PMID 16276094, PMID 19393038